Coenzyme B12 biosynthesis in Shewanella amazonensis SB2B
Subsystem of Shewanella_amazonensis_SB2B_SEED_model (yw595/SEED), a genome-scale metabolic model of Shewanella amazonensis SB2B. It holds 4 reactions and 2 genes.

reaction | equation | compartment | EC | gene rule | PMID
rxn05054: adenosylcobyric acid:(R)-1-aminopropan-2-ol ligase (ADP-forming) | ATP + 1-Aminopropan-2-ol + Adenosylcobyric acid ⇌ ADP + Phosphate + H+ + Adenosyl cobinamide | cytosol | 6.3.1.10 | peg.805 | -
rxn05029: ATP:cobinamide Cobeta-adenosyltransferase | ATP + Cobinamide ⇌ Triphosphate + Adenosyl cobinamide | cytosol | 2.5.1.17 | peg.718 | -
rxn08194: cob(I)alamin adenosyltransferase | ATP + Cbl ⇌ Calomide + Triphosphate | cytosol | 2.5.1.17 | peg.718 | -
rxn04384: adenosylcobyric acid:(R)-1-aminopropan-2-yl phosphate ligase | ATP + (R)-1-Aminopropan-2-yl phosphate + Adenosylcobyric acid ⇌ ADP + Phosphate + 2 H+ + Adenosyl cobinamide phosphate | cytosol | 6.3.1.10 | peg.805 | -